One subsystem of eciSM966 (ecModels, model), a genome-scale metabolic model of an organism that the file does not name: 26 reactions and 11 genes.

- (S)-lactate + 2 ferricytochrome c -> pmet_r_0122 in the mitochondrion. (S)-Lactate:ferricytochrome-c 2-oxidoreductase (arm), encoded by CYB2 [KLMA_10621] or CYB2 [KLMA_30013].
- pmet_r_0122 [mitochondrion] + 7.4671e-07 prot_W0T5A6 [cytoplasm] -> 2 ferrocytochrome c [mitochondrion] + 2 H+ [mitochondrion] + pyruvate [mitochondrion]. (S)-Lactate:ferricytochrome-c 2-oxidoreductase (No1), encoded by CYB2 [KLMA_10621].
- pmet_r_0122 [mitochondrion] + 7.4671e-07 prot_W0T8E7 [cytoplasm] -> 2 ferrocytochrome c [mitochondrion] + 2 H+ [mitochondrion] + pyruvate [mitochondrion]. (S)-Lactate:ferricytochrome-c 2-oxidoreductase (No2), encoded by CYB2 [KLMA_30013].
- H2O + methylglyoxal + NADP(+) + 2.1368e-07 prot_W0TDP7 -> 2 H+ + NADPH + pyruvate in the cytoplasm. 2-Oxopropanal:NADP+ oxidoreductase (No1), encoded by KLMA_60481.
- (S)-malate [mitochondrion] + NAD [mitochondrion] + 5.0505e-06 prot_W0TFM2 [cytoplasm] -> CO2 [mitochondrion] + NADH [mitochondrion] + pyruvate [mitochondrion]. (S)-malate:NAD+ oxidoreductase (decarboxylating) (No1), encoded by MAE1 [KLMA_60335].
- H+ + oxaloacetate + 5.0505e-06 prot_W0TFM2 -> CO2 + pyruvate in the cytoplasm. oxaloacetate carboxy-lyase (pyruvate-forming) (No1), encoded by MAE1 [KLMA_60335].
- H+ [mitochondrion] + oxaloacetate [mitochondrion] + 5.0505e-06 prot_W0TFM2 [cytoplasm] -> CO2 [mitochondrion] + pyruvate [mitochondrion]. oxaloacetate carboxy-lyase (pyruvate-forming) (No1), encoded by MAE1 [KLMA_60335].
- acetyl-CoA + H2O + 3.8261e-05 prot_W0T518 -> acetate + CoA + H+ in the cytoplasm. Acetyl-CoA hydrolase (No1), encoded by ACH1 [KLMA_20042].
- acetyl-CoA + glyoxylate + H2O + 1.7253e-06 prot_W0THE4 -> (S)-malate + CoA + H+ in the cytoplasm. acetyl-CoA:glyoxylate C-acetyltransferase (thioester-hydrolysing, carboxymethyl-forming); (No1), encoded by MLS1 [KLMA_60243].
- (R)-S-lactoylglutathione + H2O -> (R)-lactate + glutathione + H+ in the mitochondrion. (R)-S-Lactoylglutathione hydrolase (EC 3.1.2.6), encoded by GLO4 [KLMA_30243].
- (R)-lactate + glutathione + H+ -> (R)-S-lactoylglutathione + H2O in the mitochondrion. (R)-S-Lactoylglutathione hydrolase (reversible) (EC 3.1.2.6), encoded by GLO4 [KLMA_30243].
- (R)-S-lactoylglutathione [mitochondrion] + 3.9146e-06 prot_W0TFA2 [cytoplasm] -> glutathione [mitochondrion] + methylglyoxal [mitochondrion]. (R)-S-Lactoylglutathione methylglyoxal-lyase (isomerizing) (No1), encoded by GLO1 [KLMA_60462].
- glutathione [mitochondrion] + methylglyoxal [mitochondrion] + 1.5263e-07 prot_W0TFA2 [cytoplasm] -> (R)-S-lactoylglutathione [mitochondrion]. (R)-S-Lactoylglutathione methylglyoxal-lyase (isomerizing) (reversible) (No1), encoded by GLO1 [KLMA_60462].
- H+ + methylglyoxal + NADH -> (R)-lactaldehyde + NAD in the mitochondrion. (R)-Lactaldehyde:NAD+ oxidoreductase (reversible) (EC 1.1.1.78, 1.1.1.79), encoded by GOR1 [KLMA_10097].
- (R)-lactaldehyde + NAD -> H+ + methylglyoxal + NADH in the mitochondrion. (R)-Lactaldehyde:NAD+ oxidoreductase (EC 1.1.1.78, 1.1.1.79), encoded by GOR1 [KLMA_10097].
- H+ + methylglyoxal + NADPH -> pmet_r_0133_REV in the mitochondrion. (S)-Lactaldehyde:NADP+ oxidoreductase (reversible) (arm), encoded by ARI1 [KLMA_30018] or KLMA_60481.
- 6.4599e-07 prot_W0T8F4 [cytoplasm] + pmet_r_0133_REV [mitochondrion] -> (S)-lactaldehyde [mitochondrion] + NADP(+) [mitochondrion]. (S)-Lactaldehyde:NADP+ oxidoreductase (reversible) (No1), encoded by ARI1 [KLMA_30018].
- (S)-lactaldehyde + NADP(+) -> pmet_r_0133 in the mitochondrion. (S)-Lactaldehyde:NADP+ oxidoreductase (arm), encoded by ARI1 [KLMA_30018] or KLMA_60481.
- pmet_r_0133 [mitochondrion] + 3.6478e-07 prot_W0T8F4 [cytoplasm] -> H+ [mitochondrion] + methylglyoxal [mitochondrion] + NADPH [mitochondrion]. (S)-Lactaldehyde:NADP+ oxidoreductase (No1), encoded by ARI1 [KLMA_30018].
- 3.6478e-07 prot_W0TDP7 [cytoplasm] + pmet_r_0133 [mitochondrion] -> H+ [mitochondrion] + methylglyoxal [mitochondrion] + NADPH [mitochondrion]. (S)-Lactaldehyde:NADP+ oxidoreductase (No2), encoded by KLMA_60481.
- 6.4599e-07 prot_W0TDP7 [cytoplasm] + pmet_r_0133_REV [mitochondrion] -> (S)-lactaldehyde [mitochondrion] + NADP(+) [mitochondrion]. (S)-Lactaldehyde:NADP+ oxidoreductase (reversible) (No2), encoded by KLMA_60481.
- (R)-lactate + 2 ferricytochrome c -> pmet_r_0123 in the mitochondrion. (R)-Lactate:ferricytochrome-c 2-oxidoreductase (arm), encoded by DLD1 [KLMA_10649] or DLD1 [KLMA_40583] or DLD1 [KLMA_50301] or DLD2 [KLMA_60482].
- pmet_r_0123 [mitochondrion] + 1.8519e-07 prot_W0T640 [cytoplasm] -> 2 ferrocytochrome c [mitochondrion] + 2 H+ [mitochondrion] + pyruvate [mitochondrion]. (R)-Lactate:ferricytochrome-c 2-oxidoreductase (No1), encoded by DLD1 [KLMA_10649].
- pmet_r_0123 [mitochondrion] + 1.8519e-07 prot_W0TAD9 [cytoplasm] -> 2 ferrocytochrome c [mitochondrion] + 2 H+ [mitochondrion] + pyruvate [mitochondrion]. (R)-Lactate:ferricytochrome-c 2-oxidoreductase (No2), encoded by DLD1 [KLMA_40583].
- pmet_r_0123 [mitochondrion] + 1.8519e-07 prot_W0TC20 [cytoplasm] -> 2 ferrocytochrome c [mitochondrion] + 2 H+ [mitochondrion] + pyruvate [mitochondrion]. (R)-Lactate:ferricytochrome-c 2-oxidoreductase (No3), encoded by DLD1 [KLMA_50301].
- pmet_r_0123 [mitochondrion] + 1.8519e-07 prot_W0TFC1 [cytoplasm] -> 2 ferrocytochrome c [mitochondrion] + 2 H+ [mitochondrion] + pyruvate [mitochondrion]. (R)-Lactate:ferricytochrome-c 2-oxidoreductase (No4), encoded by DLD2 [KLMA_60482].

Subsystem: Pyruvate metabolism